SRR9219851.asm1 (Gibbons-Lab/2021_microbiome_course_data): Alternate Carbon and Nitrogen source, Amines and Polyamines Metabolism
Organism: an organism or community that the file does not name
21 reactions and 14 genes.
The model file names no subsystems; reactions are grouped by the subsystem or pathway that their identifiers have in BiGG, VMH, KEGG or MetaCyc, so a group may be only a fragment of its pathway.

1. Betaine-aldehyde dehydrogenase, EC 1.2.1.8
   Betaine aldehyde + H2O + NADP+ → Glycine betaine + 2 H+ + NADPH  (cytosol)
   Genes: k141_242_20
   Rhea 30067, 30068; KEGG R02566; MetaNetX MNXR96238

2. Glycine betaine demethylase
   Glycine betaine + H2O + O2 → N,N-Dimethylglycine + Formaldehyde + Hydrogen peroxide  (cytosol)
   Genes: k141_334_16

3. Dimethylglycine dehydrogenase
   N,N-Dimethylglycine + H2O + NAD+ ⇌ Formaldehyde + H+ + NADH + Sarcosine  (cytosol)
   Genes: k141_187_32 and k141_38_57

4. Sarcosine oxidase  tetrahydrofolate dependent
   O2 + Sarcosine + 5,6,7,8-Tetrahydrofolate → Glycine + Hydrogen peroxide + 5,10-Methylenetetrahydrofolate  (cytosol)
   Genes: k141_190_21

5. CHOLINE-SULFATASE-RXN, EC 3.1.6.6
   Choline sulfate + H2O → Choline + H+ + Sulfate  (cytosol)
   Genes: k141_290_50
   Rhea 20820, 20821; KEGG R01028; MetaNetX MNXR96704

6. Creatinase
   Creatine cytosol + H2O → Sarcosine + Urea  (cytosol)
   Genes: k141_132_18

7. Carnitine 3 dehydrogenase
   L-Carnitine + NAD+ → 3 dehydrocarnitine + H+ + NADH  (cytosol)

8. 3 oxoacid CoA transferase  Succinyl CoA dehydrocarnitine
   3 dehydrocarnitine + Succinyl-CoA → 3 dehydrocarnitine coenzyme A + Succinate  (cytosol)
   Genes: k141_21_11 and k141_21_12

9. Glycine betaine CoA C acetyltransferase
   CoA + 3 dehydrocarnitine coenzyme A ⇌ Acetyl-CoA + Glycine betaine coenzyme A  (cytosol)
   Genes: k141_332_29

10. Glycine betaine CoA thioesterase
   Glycine betaine coenzyme A + H2O → CoA + Glycine betaine + H+  (cytosol)

11. Gamma glutamyl delta amino valeric acid hydrolase
   Gamma glutamyl gamma delta Aminovalerate acid + H2O → 5-Aminopentanoate + L-Glutamate  (cytosol)
   Genes: k141_312_3

12. Gamma glutamyl cadaverine synthase
   1,5-Diaminopentane + ATP + L-Glutamate → ADP + Gamma glutamyl cadaverine synthase + H+ + Phosphate  (cytosol)
   Genes: k141_312_2

13. Gamma glutamyl cadaverine oxidase
   Gamma glutamyl cadaverine synthase + H2O + O2 → Gamma glutamyl delta Aminopentanal + Hydrogen peroxide + Ammonium  (cytosol)
   Genes: k141_312_6

14. Gamma glutamyl delta aminovalerate dehydrogenase
   Gamma glutamyl delta Aminopentanal + H2O + NAD+ ⇌ Gamma glutamyl gamma delta Aminovalerate acid + 2 H+ + NADH  (cytosol)
   Genes: k141_312_5

15. Gamma glutamyl diaminopropane synthase
   1 3 Diaminopropane + ATP + L-Glutamate → ADP + Gamma glutamyl diaminopropane + H+ + Phosphate  (cytosol)
   Genes: k141_312_2

16. Gamma glutamyl diaminopropane oxidase
   Gamma glutamyl diaminopropane + H2O + O2 → Gamma glutamyl beta Aminopropion aldehyde + Hydrogen peroxide + Ammonium  (cytosol)
   Genes: k141_312_6

17. Gamma glutamyl beta aminopropionate dehydrogenase
   Gamma glutamyl beta Aminopropion aldehyde + H2O + NAD+ ⇌ Gamma glutamyl gamma beta Aminopropionate + 2 H+ + NADH  (cytosol)
   Genes: k141_312_5

18. Gamma glutamyl beta aminopropionic acid hydrolase
   Gamma glutamyl gamma beta Aminopropionate + H2O → Beta-Alanine + L-Glutamate  (cytosol)
   Genes: k141_312_3

19. Gamma glutamyl spermidine synthase
   ATP + L-Glutamate + Spermidine → ADP + Gamma glutamyl spermidine + H+ + Phosphate  (cytosol)
   Genes: k141_312_2

20. Gamma glutamyl spermidine oxidase
   Gamma glutamyl spermidine + H2O + O2 → 1 3 Diaminopropane + Gamma-glutamyl-gamma-butyraldehyde + Hydrogen peroxide  (cytosol)
   Genes: k141_312_6

21. Gamma glutamyl gamma aminobutyric acid dehydrogenase
   Gamma-glutamyl-gamma-butyraldehyde + H2O + NAD+ ⇌ Gamma-glutamyl-gamma aminobutyric acid + 2 H+ + NADH  (cytosol)
   Genes: k141_312_5